Lactobacillus plantarum strain Lp998 (Tjmoutinho/Lactobacillus): Lysine degradation
Organism: Lactiplantibacillus plantarum
3 reactions and 2 genes.
The model file names no subsystems; reactions are grouped by the subsystem or pathway that their identifiers have in BiGG, VMH, KEGG or MetaCyc, so a group may be only a fragment of its pathway.

1. L-3-Aminobutyryl-CoA ammonia-lyase (rxn02170_c), EC 4.3.1.14
   L-3-Aminobutyryl-CoA ⇌ NH3 + H+ + Crotonyl-CoA  (cytosol)
   Genes: 1590_._484_._peg_._1196

2. 6-Amino-2-oxohexanoate cyclation (rxn02916_c)
   2-Oxo-6-aminocaproate → H2O + H+ + delta1-Piperideine-2-carboxylate  (cytosol)

3. N2-(D-1-carboxylethyl)-L-lysine:NADP+ oxidoreductase (L-lysine-forming) (rxn00314_c), EC 1.5.1.16
   H2O + NADP + Lysopine ⇌ NADPH + Pyruvate + L-Lysine + H+  (cytosol)
   Genes: 1590_._484_._peg_._776

Genes: 1590_._484_._peg_._1196, 1590_._484_._peg_._776